# Metabolic pathways - Streptomyces seoulensis (part 8 of 8)
KEGG pathway sseo01100
Organism: Streptomyces seoulensis (Prokaryotes > Bacteria > Actinomycetota > Streptomyces)
Derived from the reference map by orthology, which does not show that the pathway is active here.

## Further reactions
- L-Fucose <=> L-Fucono-1,5-lactone. L-Fucose + NAD+ <=> L-Fucono-1,5-lactone + NADH + H+ (R08926, EC 1.1.1.122). Catalysed by D-threo-aldose 1-dehydrogenase: D0Z67_25355, D0Z67_25805, D0Z67_27300.
- Nitroalkane <=> Nitrite. Ethylnitronate + Oxygen + Reduced FMN <=> Acetaldehyde + Nitrite + FMN + H2O (R00025, EC 1.13.12.16). Catalysed by nitronate monooxygenase: D0Z67_09175.
- 4-Hydroxy-2-oxoglutarate <=> Glyoxylate. 4-Hydroxy-2-oxoglutarate <=> Pyruvate + Glyoxylate (R00470, EC 4.1.3.42). Catalysed by 2-dehydro-3-deoxyphosphogluconate aldolase / (4S)-4-hydroxy-2-oxoglutarate aldolase: D0Z67_08215, D0Z67_25995.
- L-Asparagine <=> L-Aspartate. ATP + L-Aspartate + L-Glutamine + H2O <=> AMP + Diphosphate + L-Asparagine + L-Glutamate (R00578, EC 6.3.5.4). Catalysed by asparagine synthase (glutamine-hydrolysing): asnB (D0Z67_02885), D0Z67_27150.
- ITP <=> IMP. ITP + H2O <=> IMP + Diphosphate (R00720, EC 3.6.1.66). Catalysed by XTP/dITP diphosphohydrolase: rdgB.
- ITP <=> IDP. ATP + IDP <=> ADP + ITP (R00722, EC 2.7.4.6). Catalysed by nucleoside-diphosphate kinase: D0Z67_09480.
- Ethanol <=> Acetaldehyde. Ethanol + NADP+ <=> Acetaldehyde + NADPH + H+ (R00746, EC 1.1.1.2). Catalysed by alcohol dehydrogenase (NADP+): D0Z67_18385.
- Ethanol <=> Acetaldehyde. Ethanol + NAD+ <=> Acetaldehyde + NADH + H+ (R00754, EC 1.1.1.1). Catalysed by S-(hydroxymethyl)glutathione dehydrogenase / alcohol dehydrogenase: D0Z67_05470; alcohol dehydrogenase, propanol-preferring: D0Z67_25330.
- Dolichyl phosphate D-mannose <=> GDP-mannose + Dolichyl phosphate. GDP-mannose + Dolichyl phosphate <=> GDP + Dolichyl phosphate D-mannose (R01009, EC 2.4.1.83). Catalysed by dolichol-phosphate mannosyltransferase: D0Z67_04050.
- D-Ribose <=> D-Ribose 5-phosphate. ATP + D-Ribose <=> ADP + D-Ribose 5-phosphate (R01051, EC 2.7.1.15). Catalysed by ribokinase: rbsK (D0Z67_06980), D0Z67_10130.
- O-Acetyl-L-homoserine <=> L-Homocysteine. O-Acetyl-L-homoserine + Hydrogen sulfide <=> L-Homocysteine + Acetate (R01287, EC 2.5.1.49). Catalysed by O-acetylhomoserine (thiol)-lyase: D0Z67_25735.
- Acyl-[acyl-carrier protein] <=> trans-2,3-Dehydroacyl-[acyl-carrier protein]. Acyl-[acyl-carrier protein] + NADP+ <=> trans-2,3-Dehydroacyl-[acyl-carrier protein] + NADPH + H+ (R01404, EC 1.3.1.104). Catalysed by enoyl-[acyl-carrier protein] reductase III: D0Z67_12220.
- 5-Methylcytosine <=> Thymine. 5-Methylcytosine + H2O <=> Thymine + Ammonia (R01411, EC 3.5.4.1). Catalysed by cytosine/creatinine deaminase: D0Z67_17085; cytosine/creatinine deaminase: D0Z67_16680.
- D-Xylose <=> D-Xylulose (R01432, EC 5.3.1.5). Catalysed by xylose isomerase: xylA.
- D-Xylose <=> Xylitol. Xylitol + Oxygen <=> D-Xylose + Hydrogen peroxide (R07152, EC 1.1.3.41). Catalysed by alditol oxidase: D0Z67_23350.
- Cob(I)alamin <=> Cobamide coenzyme. ATP + Cob(I)alamin <=> Triphosphate + Cobamide coenzyme (R01492, EC 2.5.1.17). Catalysed by cob(I)alamin adenosyltransferase: D0Z67_20070; cob(I)alamin adenosyltransferase: cobO.
- Deoxycytidine <=> dCMP. dCMP + H2O <=> Deoxycytidine + Orthophosphate (R01664, EC 3.1.3.5). Catalysed by 5'-nucleotidase: D0Z67_10530.
- Pyridoxal <=> Pyridoxine. Pyridoxine + NADP+ <=> Pyridoxal + NADPH + H+ (R01708, EC 1.1.1.65). Catalysed by pyridoxine 4-dehydrogenase: D0Z67_00780.
- Pyridoxal <=> Pyridoxamine. Pyridoxamine + H2O + Oxygen <=> Pyridoxal + Ammonia + Hydrogen peroxide (R01710, EC 1.4.3.5). Catalysed by pyridoxamine 5'-phosphate oxidase: D0Z67_12485, pdxH.
- Pyridoxal <=> Pyridoxine. Pyridoxine + Oxygen <=> Pyridoxal + Hydrogen peroxide (R01711, EC 1.4.3.5). Catalysed by pyridoxamine 5'-phosphate oxidase: D0Z67_12485, pdxH.
- (R)-S-Lactoylglutathione <=> (R)-Lactate. (R)-S-Lactoylglutathione + H2O <=> Glutathione + (R)-Lactate (R01736, EC 3.1.2.6). Catalysed by hydroxyacylglutathione hydrolase: D0Z67_04420.
- O-Acetyl-L-homoserine <=> L-Homoserine. Acetyl-CoA + L-Homoserine <=> CoA + O-Acetyl-L-homoserine (R01776, EC 2.3.1.31). Catalysed by homoserine O-acetyltransferase/O-succinyltransferase: D0Z67_25730.
- D-Glucosamine <=> D-Glucosaminide. D-Glucosamine + D-Glucosaminide <=> D-Glucosaminide + H2O (R01966, EC 3.2.1.165). Catalysed by exo-1,4-beta-D-glucosaminidase: D0Z67_00815.
- O-Acetyl-L-homoserine <=> L-Homocysteine. O-Acetyl-L-homoserine + Thiosulfate + Thioredoxin + H+ <=> L-Homocysteine + Sulfite + Thioredoxin disulfide + Acetate (R02026). Catalysed by cystathionine gamma-synthase: D0Z67_18400; O-acetylhomoserine (thiol)-lyase: D0Z67_25735.
- Imidazole-4-acetaldehyde <=> Imidazole-4-acetate. Imidazole-4-acetaldehyde + NAD+ + H2O <=> Imidazole-4-acetate + NADH + H+ (R04065, EC 1.2.1.3). Catalysed by aldehyde dehydrogenase (NAD+): D0Z67_16060, D0Z67_18250, D0Z67_25610.
- Mannitol <=> D-Mannitol 1-phosphate. D-Mannitol 1-phosphate + H2O <=> Mannitol + Orthophosphate (R02167, EC 3.1.3.22). Catalysed by mannitol-1-/sugar-/sorbitol-6-phosphatase: D0Z67_08375.
- Nicotinamide-beta-riboside <=> Nicotinamide. Nicotinamide-beta-riboside + Orthophosphate <=> Nicotinamide + alpha-D-Ribose 1-phosphate (R02294, EC 2.4.2.1). Catalysed by purine-nucleoside phosphorylase: D0Z67_18290.
- Nicotinamide-beta-riboside <=> Nicotinamide D-ribonucleotide. Nicotinamide D-ribonucleotide + H2O <=> Nicotinamide-beta-riboside + Orthophosphate (R02323, EC 3.1.3.5). Catalysed by 5'-nucleotidase: D0Z67_10530.
- Nicotinamide D-ribonucleotide <=> NAD+. NAD+ + H2O <=> AMP + Nicotinamide D-ribonucleotide (R00103, EC 3.6.1.22). Catalysed by NAD+ diphosphatase: D0Z67_19345.
- Nicotinamide D-ribonucleotide <=> NAD+. ATP + Nicotinamide D-ribonucleotide <=> Diphosphate + NAD+ (R00137, EC 2.7.7.1, 2.7.7.18). Catalysed by nicotinate-nucleotide adenylyltransferase: D0Z67_09325; HTH-type transcriptional regulator, transcriptional repressor of NAD biosynthesis genes: D0Z67_24280.
- Nicotinamide D-ribonucleotide <=> Nicotinate D-ribonucleotide. Nicotinamide D-ribonucleotide + H2O <=> Nicotinate D-ribonucleotide + Ammonia (R02322, EC 3.5.1.42). Catalysed by nicotinamide-nucleotide amidase: D0Z67_21725.
- Nicotinamide-beta-riboside <=> Nicotinamide D-ribonucleotide. ATP + Nicotinamide-beta-riboside <=> ADP + Nicotinamide D-ribonucleotide (R02324, EC 2.7.1.22). Catalysed by HTH-type transcriptional regulator, transcriptional repressor of NAD biosynthesis genes: D0Z67_24280.
- L-Rhamnose <=> L-Rhamnulose (R02437, EC 5.3.1.14). Catalysed by L-rhamnose isomerase / sugar isomerase: rhaI (D0Z67_02035).
- L-Rhamnulose <=> L-Rhamnulose 1-phosphate. ATP + L-Rhamnulose <=> ADP + L-Rhamnulose 1-phosphate (R03014, EC 2.7.1.5). Catalysed by rhamnulokinase: D0Z67_02045.
- Deoxycytidine <=> Deoxyuridine. Deoxycytidine + H2O <=> Deoxyuridine + Ammonia (R02485, EC 3.5.4.5). Catalysed by cytidine deaminase: D0Z67_18145.
- Deoxyuridine <=> dUMP. ATP + Deoxyuridine <=> ADP + dUMP (R02099, EC 2.7.1.21). Catalysed by thymidine kinase: D0Z67_22275.
- Deoxyuridine <=> dUMP. dUMP + H2O <=> Deoxyuridine + Orthophosphate (R02102, EC 3.1.3.5). Catalysed by 5'-nucleotidase: D0Z67_10530.
- Deoxyuridine <=> Uracil. Deoxyuridine + Orthophosphate <=> Uracil + 2-Deoxy-D-ribose 1-phosphate (R02484, EC 2.4.2.4, 2.4.2.1). Catalysed by thymidine phosphorylase: D0Z67_18150; purine-nucleoside phosphorylase: D0Z67_18290.
- beta-D-Fructose 6-phosphate <=> alpha-D-Glucose 6-phosphate. alpha-D-Glucose 6-phosphate <=> beta-D-Fructose 6-phosphate (R02740, EC 5.3.1.9). Catalysed by glucose-6-phosphate isomerase: D0Z67_06535, D0Z67_24380.
- 2-Deoxy-D-ribose 5-phosphate <=> D-Glyceraldehyde 3-phosphate. 2-Deoxy-D-ribose 5-phosphate <=> D-Glyceraldehyde 3-phosphate + Acetaldehyde (R01066, EC 4.1.2.4). Catalysed by deoxyribose-phosphate aldolase: deoC (D0Z67_18255).
- 2-Deoxy-D-ribose 5-phosphate <=> Deoxyribose. 2-Deoxy-D-ribose 5-phosphate + ADP <=> Deoxyribose + ATP (R02750, EC 2.7.1.15). Catalysed by ribokinase: rbsK, D0Z67_10130.
- 3-Oxoacyl-[acyl-carrier protein] <=> (3R)-3-Hydroxyacyl-[acyl-carrier protein]. (3R)-3-Hydroxyacyl-[acyl-carrier protein] + NADP+ <=> 3-Oxoacyl-[acyl-carrier protein] + NADPH + H+ (R02767, EC 1.1.1.100). Catalysed by 3-oxoacyl-[acyl-carrier protein] reductase: D0Z67_03600, fabG, D0Z67_06095, D0Z67_12230, D0Z67_23810.
- UDP-N-acetylmuramoyl-L-alanine <=> UDP-N-acetylmuramoyl-L-alanyl-D-glutamate. ATP + UDP-N-acetylmuramoyl-L-alanine + D-Glutamate <=> ADP + Orthophosphate + UDP-N-acetylmuramoyl-L-alanyl-D-glutamate (R02783, EC 6.3.2.9). Catalysed by UDP-N-acetylmuramoylalanine--D-glutamate ligase: D0Z67_07260.
- UDP-N-acetylmuramoyl-L-alanyl-gamma-D-glutamyl-L-lysine <=> UDPMurNAc(oyl-L-Ala-D-gamma-Glu-L-Lys-D-Ala-D-Ala). ATP + UDP-N-acetylmuramoyl-L-alanyl-gamma-D-glutamyl-L-lysine + D-Alanyl-D-alanine <=> ADP + Orthophosphate + UDPMurNAc(oyl-L-Ala-D-gamma-Glu-L-Lys-D-Ala-D-Ala) (R04573, EC 6.3.2.10). Catalysed by UDP-N-acetylmuramoyl-tripeptide--D-alanyl-D-alanine ligase: murF.
- UDPMurNAc(oyl-L-Ala-D-gamma-Glu-L-Lys-D-Ala-D-Ala) <=> MurAc(oyl-L-Ala-D-gamma-Glu-L-Lys-D-Ala-D-Ala)-diphospho-undecaprenol. UDPMurNAc(oyl-L-Ala-D-gamma-Glu-L-Lys-D-Ala-D-Ala) + di-trans,poly-cis-Undecaprenyl phosphate <=> UMP + MurAc(oyl-L-Ala-D-gamma-Glu-L-Lys-D-Ala-D-Ala)-diphospho-undecaprenol (R05629, EC 2.7.8.13). Catalysed by phospho-N-acetylmuramoyl-pentapeptide-transferase: D0Z67_07265.
- MurAc(oyl-L-Ala-D-gamma-Glu-L-Lys-D-Ala-D-Ala)-diphospho-undecaprenol <=> Undecaprenyl-diphospho-N-acetylmuramoyl-(N-acetylglucosamine)-L-alanyl-gamma-D-glutamyl-L-lysyl-D-alanyl-D-alanine. MurAc(oyl-L-Ala-D-gamma-Glu-L-Lys-D-Ala-D-Ala)-diphospho-undecaprenol + UDP-N-acetyl-alpha-D-glucosamine <=> Undecaprenyl-diphospho-N-acetylmuramoyl-(N-acetylglucosamine)-L-alanyl-gamma-D-glutamyl-L-lysyl-D-alanyl-D-alanine + UDP (R05662, EC 2.4.1.227). Catalysed by UDP-N-acetylglucosamine--N-acetylmuramyl-(pentapeptide) pyrophosphoryl-undecaprenol N-acetylglucosamine transferase: murG.
- Undecaprenyl-diphospho-N-acetylmuramoyl-(N-acetylglucosamine)-L-alanyl-gamma-D-glutamyl-L-lysyl-D-alanyl-D-alanine <=> Undecaprenyl-diphospho-N-acetylmuramoyl-(N-acetylglucosamine)-L-alanyl-D-isoglutaminyl-L-lysyl-D-alanyl-D-alanine. ATP + Undecaprenyl-diphospho-N-acetylmuramoyl-(N-acetylglucosamine)-L-alanyl-gamma-D-glutamyl-L-lysyl-D-alanyl-D-alanine + Ammonia <=> ADP + Orthophosphate + Undecaprenyl-diphospho-N-acetylmuramoyl-(N-acetylglucosamine)-L-alanyl-D-isoglutaminyl-L-lysyl-D-alanyl-D-alanine (R05030, EC 6.3.5.13). Catalysed by lipid II isoglutaminyl synthase (glutamine-hydrolysing): D0Z67_03175; lipid II isoglutaminyl synthase (glutamine-hydrolysing): D0Z67_03170.
- XTP <=> Xanthosine 5'-phosphate. XTP + H2O <=> Xanthosine 5'-phosphate + Diphosphate (R02720, EC 3.6.1.66). Catalysed by XTP/dITP diphosphohydrolase: rdgB.
- Pantetheine <=> Pantetheine 4'-phosphate. ATP + Pantetheine <=> ADP + Pantetheine 4'-phosphate (R02971, EC 2.7.1.33). Catalysed by type I pantothenate kinase: D0Z67_17400; type III pantothenate kinase: D0Z67_16225.
- UDP-N-acetylmuramoyl-L-alanine <=> UDP-N-acetylmuramate. ATP + UDP-N-acetylmuramate + L-Alanine <=> ADP + Orthophosphate + UDP-N-acetylmuramoyl-L-alanine (R03193, EC 6.3.2.8). Catalysed by UDP-N-acetylmuramate--alanine ligase: D0Z67_23085.
- O-Acetyl-L-homoserine <=> L-Cystathionine. O-Acetyl-L-homoserine + L-Cysteine <=> L-Cystathionine + Acetate (R03217, EC 2.5.1.48). Catalysed by cystathionine gamma-synthase: D0Z67_18400.
- 4-Trimethylammoniobutanal <=> 4-Trimethylammoniobutanoate. 4-Trimethylammoniobutanal + NAD+ + H2O <=> 4-Trimethylammoniobutanoate + NADH + H+ (R03283, EC 1.2.1.3). Catalysed by aldehyde dehydrogenase (NAD+): D0Z67_16060, D0Z67_18250, D0Z67_25610.
- 2-Carboxy-2,5-dihydro-5-oxofuran-2-acetate <=> 2-Oxo-2,3-dihydrofuran-5-acetate. 2-Carboxy-2,5-dihydro-5-oxofuran-2-acetate <=> 2-Oxo-2,3-dihydrofuran-5-acetate + CO2 (R03470, EC 4.1.1.44). Catalysed by 3-oxoadipate enol-lactonase / 4-carboxymuconolactone decarboxylase: D0Z67_23705.
- 2',3'-Cyclic AMP <=> 3'-AMP. 2',3'-Cyclic AMP + H2O <=> 3'-AMP (R03537, EC 3.1.4.16). Catalysed by 2',3'-cyclic-nucleotide 2'-phosphodiesterase / 3'-nucleotidase: D0Z67_06900.
- 3'-AMP <=> Adenosine. 3'-AMP + H2O <=> Adenosine + Orthophosphate (R01562, EC 3.1.3.6). Catalysed by 2',3'-cyclic-nucleotide 2'-phosphodiesterase / 3'-nucleotidase: D0Z67_06900.
- 2',3'-Cyclic UMP <=> 3'-UMP. 2',3'-Cyclic UMP + H2O <=> 3'-UMP (R03538, EC 3.1.4.16). Catalysed by 2',3'-cyclic-nucleotide 2'-phosphodiesterase / 3'-nucleotidase: D0Z67_06900.
- 3'-UMP <=> Uridine. 3'-UMP + H2O <=> Uridine + Orthophosphate (R01877, EC 3.1.3.6). Catalysed by 2',3'-cyclic-nucleotide 2'-phosphodiesterase / 3'-nucleotidase: D0Z67_06900.
- Carbamate <=> Carbamoyl phosphate. ATP + Carbamate <=> ADP + Carbamoyl phosphate (R01395, EC 6.3.5.5). Catalysed by carbamoyl-phosphate synthase large subunit: D0Z67_04300; carbamoyl-phosphate synthase small subunit: D0Z67_04305.
- D-Allose 6-phosphate <=> D-Allulose 6-phosphate (R09030, EC 5.3.1.6). Catalysed by ribose 5-phosphate isomerase B: D0Z67_00920, D0Z67_09560.
- L-Selenocysteine <=> L-Alanine + Hydrogen selenide. L-Selenocysteine + Reduced acceptor <=> Hydrogen selenide + L-Alanine + Acceptor (R03599, EC 4.4.1.16). Catalysed by cysteine desulfurase / selenocysteine lyase: D0Z67_06435, D0Z67_21790.
- 5,6-Dihydroxyindole <=> Indole-5,6-quinone. 2 5,6-Dihydroxyindole + Oxygen <=> 2 Indole-5,6-quinone + 2 H2O (R04884, EC 1.14.18.1). Catalysed by tyrosinase: D0Z67_09950.
- Aminoacetone <=> Methylglyoxal. Aminoacetone + H2O + Oxygen <=> Methylglyoxal + Ammonia + Hydrogen peroxide (R02529, EC 1.4.3.21). Catalysed by primary-amine oxidase: D0Z67_02710.
- Phylloquinone <=> Phylloquinol. Phylloquinone + NADH + H+ <=> Phylloquinol + NAD+ (R03816, EC 1.6.5.2). Catalysed by NAD(P)H dehydrogenase (quinone): D0Z67_01970, D0Z67_16950.
- Glutaminyl-tRNA <=> L-Glutamyl-tRNA(Gln). Glutaminyl-tRNA + L-Glutamate + Orthophosphate + ADP <=> L-Glutamyl-tRNA(Gln) + L-Glutamine + ATP + H2O (R03905, EC 6.3.5.7). Catalysed by aspartyl-tRNA(Asn)/glutamyl-tRNA(Gln) amidotransferase subunit A: gatA (D0Z67_20620); aspartyl-tRNA(Asn)/glutamyl-tRNA(Gln) amidotransferase subunit B: gatB (D0Z67_20630); aspartyl-tRNA(Asn)/glutamyl-tRNA(Gln) amidotransferase subunit C: gatC (D0Z67_20615).
- 2',3'-Cyclic CMP <=> 3'-CMP. 2',3'-Cyclic CMP + H2O <=> 3'-CMP (R03929, EC 3.1.4.16). Catalysed by 2',3'-cyclic-nucleotide 2'-phosphodiesterase / 3'-nucleotidase: D0Z67_06900.
- 3'-CMP <=> Cytidine. 3'-CMP + H2O <=> Cytidine + Orthophosphate (R02370, EC 3.1.3.6). Catalysed by 2',3'-cyclic-nucleotide 2'-phosphodiesterase / 3'-nucleotidase: D0Z67_06900.
- 3-Hydroxyisovaleryl-CoA <=> 3-Methylcrotonyl-CoA. 3-Hydroxyisovaleryl-CoA <=> 3-Methylcrotonyl-CoA + H2O (R04137, EC 4.2.1.17). Catalysed by enoyl-CoA hydratase: D0Z67_20435; 3-hydroxyacyl-CoA dehydrogenase / enoyl-CoA hydratase / 3-hydroxybutyryl-CoA epimerase: D0Z67_24630.
- 2-Aminoethylphosphonate <=> Phosphonoacetaldehyde. 2-Aminoethylphosphonate + Pyruvate <=> Phosphonoacetaldehyde + L-Alanine (R04152, EC 2.6.1.37). Catalysed by 2-aminoethylphosphonate-pyruvate transaminase: D0Z67_12185.
- Globoside <=> alpha-D-Galactosyl-(1->4)-beta-D-galactosyl-(1->4)-beta-D-glucosyl-(1<->1)-ceramide. alpha-D-Galactosyl-(1->4)-beta-D-galactosyl-(1->4)-beta-D-glucosyl-(1<->1)-ceramide + N-Acetyl-D-galactosamine <=> Globoside + H2O (R04184, EC 3.2.1.52). Catalysed by hexosaminidase: D0Z67_10275, D0Z67_10840, D0Z67_18015.
- alpha-D-Galactosyl-(1->4)-beta-D-galactosyl-(1->4)-beta-D-glucosyl-(1<->1)-ceramide <=> Lactosylceramide. alpha-D-Galactosyl-(1->4)-beta-D-galactosyl-(1->4)-beta-D-glucosyl-(1<->1)-ceramide + H2O <=> D-Galactose + Lactosylceramide (R03618, EC 3.2.1.22). Catalysed by alpha-galactosidase: D0Z67_02265, D0Z67_26430.
- (2S,3S)-3-Hydroxy-2-methylbutanoyl-CoA <=> 2-Methylacetoacetyl-CoA. (2S,3S)-3-Hydroxy-2-methylbutanoyl-CoA + NAD+ <=> 2-Methylacetoacetyl-CoA + NADH + H+ (R04203, EC 1.1.1.35). Catalysed by 3-hydroxyacyl-CoA dehydrogenase / enoyl-CoA hydratase / 3-hydroxybutyryl-CoA epimerase: D0Z67_24630.
- (2S,3S)-3-Hydroxy-2-methylbutanoyl-CoA <=> 2-Methylbut-2-enoyl-CoA. (2S,3S)-3-Hydroxy-2-methylbutanoyl-CoA <=> 2-Methylbut-2-enoyl-CoA + H2O (R04204, EC 4.2.1.17). Catalysed by enoyl-CoA hydratase: D0Z67_20435; 3-hydroxyacyl-CoA dehydrogenase / enoyl-CoA hydratase / 3-hydroxybutyryl-CoA epimerase: D0Z67_24630.
- 2-Methylbut-2-enoyl-CoA <=> (S)-2-Methylbutanoyl-CoA. (S)-2-Methylbutanoyl-CoA + Acceptor <=> 2-Methylbut-2-enoyl-CoA + Reduced acceptor (R03172, EC 1.3.8.5, 1.3.8.7). Catalysed by acyl-CoA dehydrogenase: D0Z67_05395; short-chain 2-methylacyl-CoA dehydrogenase: D0Z67_10240.
- O-1-Alk-1-enyl-2-acyl-sn-glycero-3-phosphoethanolamine <=> 1-Alkenyl-2-acylglycerol. O-1-Alk-1-enyl-2-acyl-sn-glycero-3-phosphoethanolamine + H2O <=> 1-Alkenyl-2-acylglycerol + Ethanolamine phosphate (R07381, EC 3.1.4.3). Catalysed by phospholipase C: D0Z67_00195, D0Z67_22805.
- N-Acetyl-D-galactosaminyl-(N-acetylneuraminyl)-D-galactosyl-D-glucosylceramide <=> GM3. N-Acetyl-D-galactosaminyl-(N-acetylneuraminyl)-D-galactosyl-D-glucosylceramide + H2O <=> GM3 + N-Acetyl-D-galactosamine (R04586, EC 3.2.1.52). Catalysed by hexosaminidase: D0Z67_10275, D0Z67_10840, D0Z67_18015.
- 3-(3-Hydroxyphenyl)propanoic acid <=> 3-(2,3-Dihydroxyphenyl)propanoate. 3-(3-Hydroxyphenyl)propanoic acid + Oxygen + NADH + H+ <=> 3-(2,3-Dihydroxyphenyl)propanoate + H2O + NAD+ (R06786, EC 1.14.13.127). Catalysed by 3-(3-hydroxy-phenyl)propionate hydroxylase: D0Z67_21915.
- Phenylpropanoate <=> cis-3-(Carboxy-ethyl)-3,5-cyclo-hexadiene-1,2-diol. Phenylpropanoate + Oxygen + NADH + H+ <=> cis-3-(Carboxy-ethyl)-3,5-cyclo-hexadiene-1,2-diol + NAD+ (R06782, EC 1.14.12.19). Catalysed by 3-phenylpropionate/trans-cinnamate dioxygenase ferredoxin reductase component: D0Z67_07370, D0Z67_08810; 3-phenylpropionate/trans-cinnamate dioxygenase ferredoxin component: D0Z67_03925, D0Z67_06445.
- 5-Hydroxyindoleacetaldehyde <=> 5-Hydroxyindoleacetate. 5-Hydroxyindoleacetaldehyde + NAD+ + H2O <=> 5-Hydroxyindoleacetate + H+ + NADH (R04903, EC 1.2.1.3). Catalysed by aldehyde dehydrogenase (NAD+): D0Z67_16060, D0Z67_18250, D0Z67_25610.
- Se-Methyl-L-selenocysteine <=> Methaneselenol. Se-Methyl-L-selenocysteine + H2O <=> Pyruvate + Ammonia + Methaneselenol (R09366, EC 4.4.1.1). Catalysed by cystathionine gamma-lyase: D0Z67_14400.
- L-Selenocysteine <=> L-Selenocystathionine. O-Phosphorylhomoserine + L-Selenocysteine <=> L-Selenocystathionine + Orthophosphate (R04944, EC 2.5.1.48). Catalysed by cystathionine gamma-synthase: D0Z67_18400.
- Selenohomocysteine <=> L-Selenomethionine. Selenohomocysteine + 5-Methyltetrahydropteroyltri-L-glutamate <=> L-Selenomethionine + Tetrahydropteroyltri-L-glutamate (R09365, EC 2.1.1.13, 2.1.1.14). Catalysed by 5-methyltetrahydrofolate--homocysteine methyltransferase: metH; 5-methyltetrahydropteroyltriglutamate--homocysteine methyltransferase: D0Z67_28495.
- L-Selenomethionine <=> Methaneselenol. L-Selenomethionine + H2O <=> Methaneselenol + Ammonia + 2-Oxobutanoate (R04770, EC 4.4.1.1, 4.4.1.11). Catalysed by cystathionine gamma-lyase: D0Z67_14400; methionine-gamma-lyase: D0Z67_03420.
- L-Selenomethionine <=> Selenomethionyl-tRNA(Met). ATP + L-Selenomethionine + tRNA(Met) <=> AMP + Diphosphate + Selenomethionyl-tRNA(Met) (R04773, EC 6.1.1.10). Catalysed by methionyl-tRNA synthetase: D0Z67_15135.
- L-Selenocysteine <=> L-Selenocystathionine. O-Succinyl-L-homoserine + L-Selenocysteine <=> L-Selenocystathionine + Succinate (R04946, EC 2.5.1.48). Catalysed by cystathionine gamma-synthase: D0Z67_18400.
- GA2 <=> Lactosylceramide. GA2 + H2O <=> Lactosylceramide + N-Acetyl-D-galactosamine (R03492, EC 3.2.1.52). Catalysed by hexosaminidase: D0Z67_10275, D0Z67_10840, D0Z67_18015.
- 2',3'-Cyclic GMP <=> Guanosine 3'-phosphate. 2',3'-Cyclic GMP + H2O <=> Guanosine 3'-phosphate (R05135, EC 3.1.4.16). Catalysed by 2',3'-cyclic-nucleotide 2'-phosphodiesterase / 3'-nucleotidase: D0Z67_06900.
- Guanosine 3'-phosphate <=> Guanosine. Guanosine 3'-phosphate + H2O <=> Guanosine + Orthophosphate (R02148, EC 3.1.3.6). Catalysed by 2',3'-cyclic-nucleotide 2'-phosphodiesterase / 3'-nucleotidase: D0Z67_06900.
- trans-3-Chloroacrylic acid <=> trans-3-Chloroallyl aldehyde. trans-3-Chloroallyl aldehyde + H2O <=> trans-3-Chloroacrylic acid + 2 H+ (R05237, EC 1.2.1.3). Catalysed by aldehyde dehydrogenase (NAD+): D0Z67_16060, D0Z67_18250, D0Z67_25610.
- trans-3-Chloroallyl aldehyde <=> trans-3-Chloro-2-propene-1-ol. trans-3-Chloro-2-propene-1-ol + NAD+ <=> trans-3-Chloroallyl aldehyde + NADH + H+ (R05233, EC 1.1.1.1). Catalysed by S-(hydroxymethyl)glutathione dehydrogenase / alcohol dehydrogenase: D0Z67_05470; alcohol dehydrogenase, propanol-preferring: D0Z67_25330.
- cis-3-Chloroacrylic acid <=> cis-3-Chloroallyl aldehyde. cis-3-Chloroallyl aldehyde + H2O <=> cis-3-Chloroacrylic acid + 2 H+ (R05238, EC 1.2.1.3). Catalysed by aldehyde dehydrogenase (NAD+): D0Z67_16060, D0Z67_18250, D0Z67_25610.
- cis-3-Chloroallyl aldehyde <=> cis-3-Chloro-2-propene-1-ol. cis-3-Chloro-2-propene-1-ol + NAD+ <=> cis-3-Chloroallyl aldehyde + NADH + H+ (R05234, EC 1.1.1.1). Catalysed by S-(hydroxymethyl)glutathione dehydrogenase / alcohol dehydrogenase: D0Z67_05470; alcohol dehydrogenase, propanol-preferring: D0Z67_25330.
- Chloroacetic acid <=> Chloroacetaldehyde. Chloroacetaldehyde + NAD+ + H2O <=> Chloroacetic acid + NADH + H+ (R05286, EC 1.2.1.3). Catalysed by aldehyde dehydrogenase (NAD+): D0Z67_16060, D0Z67_18250, D0Z67_25610.
- Adipate semialdehyde <=> Adipate. Adipate semialdehyde + NADP+ + H2O <=> Adipate + NADPH + H+ (R05099, EC 1.2.1.4). Catalysed by NADP-dependent aldehyde dehydrogenase: D0Z67_06320.
- cis-2-Chloro-4-carboxymethylenebut-2-en-1,4-olide <=> 2-Chloromaleylacetate. cis-2-Chloro-4-carboxymethylenebut-2-en-1,4-olide + H2O <=> 2-Chloromaleylacetate (R05511, EC 3.1.1.45). Catalysed by carboxymethylenebutenolidase: D0Z67_00440.
- Biuret <=> Urea-1-carboxylate. Biuret + H2O <=> Urea-1-carboxylate + Ammonia (R05563, EC 3.5.1.84). Catalysed by biuret amidohydrolase: D0Z67_11695.
- Cobalt-precorrin 3 <=> Cobalt-precorrin 4. Cobalt-precorrin 3 + S-Adenosyl-L-methionine <=> Cobalt-precorrin 4 + S-Adenosyl-L-homocysteine (R05809, EC 2.1.1.131). Catalysed by cobalt-precorrin 5A hydrolase / cobalt-factor III methyltransferase / precorrin-3B C17-methyltransferase: cobJ.
- L-Allothreonine <=> Glycine. L-Allothreonine <=> Glycine + Acetaldehyde (R06171, EC 4.1.2.48). Catalysed by threonine aldolase: D0Z67_02315, D0Z67_27215.
- 4-Fluoromuconolactone <=> 2-Maleylacetate. 4-Fluoromuconolactone + H2O <=> 2-Maleylacetate + Hydrofluoric acid (R08121, EC 3.1.1.45). Catalysed by carboxymethylenebutenolidase: D0Z67_00440.
- 1D-chiro-Inositol <=> 1-Keto-D-chiro-inositol. 1D-chiro-Inositol + NAD+ <=> 1-Keto-D-chiro-inositol + NADH + H+ (R09951, EC 1.1.1.369). Catalysed by myo-inositol 2-dehydrogenase / D-chiro-inositol 1-dehydrogenase: D0Z67_23660, D0Z67_25510.
- Linamarin <=> Acetone cyanohydrin. Linamarin + H2O <=> Acetone cyanohydrin + beta-D-Glucose (R10040, EC 3.2.1.21). Catalysed by beta-glucosidase: D0Z67_20750; beta-glucosidase: D0Z67_09065, D0Z67_10350, D0Z67_24300.
- Propan-2-ol <=> Acetone. Propan-2-ol + NAD+ <=> Acetone + NADH + H+ (R10703, EC 1.1.1.-). Catalysed by alcohol dehydrogenase: D0Z67_25235.
- (S)-2-Aminobutanoate <=> 2-Oxobutanoate. (S)-2-Aminobutanoate + 2-Oxoglutarate <=> 2-Oxobutanoate + L-Glutamate (R10991, EC 2.6.1.42). Catalysed by branched-chain amino acid aminotransferase: D0Z67_04600, D0Z67_20730, D0Z67_21870.
- (S)-2-Aminobutanoate <=> gamma-L-Glutamyl-L-2-aminobutyrate. ATP + L-Glutamate + (S)-2-Aminobutanoate <=> ADP + Orthophosphate + gamma-L-Glutamyl-L-2-aminobutyrate (R10993, EC 6.3.2.2). Catalysed by glutamate---cysteine ligase: egtA.
- Bilirubin <=> Biliverdin. Bilirubin + Oxidised coenzyme F420-(gamma-Glu)n <=> Biliverdin + Reduced coenzyme F420-(gamma-Glu)n (R12481, EC 1.3.98.-). Catalysed by F420H(2)-dependent biliverdin reductase: D0Z67_15400.
- Daidzin <=> Daidzein. Daidzin + H2O <=> Daidzein + beta-D-Glucose (R13051, EC 3.2.1.21). Catalysed by beta-glucosidase: D0Z67_20750; beta-glucosidase: D0Z67_09065, D0Z67_10350, D0Z67_24300.
- Acyl-[acyl-carrier protein] + Malonyl-[acyl-carrier protein] <=> 3-Oxoacyl-[acyl-carrier protein] + CO2 + Acyl-carrier protein (R02768, EC 2.3.1.179). Catalysed by 3-oxoacyl-[acyl-carrier-protein] synthase II: fabF, D0Z67_12210, D0Z67_12245, D0Z67_12250.

## Other genes on the map
- D0Z67_11755: acyl-CoA desaturase [K00507; EC 1.14.19.1]
- D0Z67_28005: acyl-CoA desaturase [K00507; EC 1.14.19.1]
- atpB (D0Z67_20000): ATP synthase F0 subunit A [K02108]
- D0Z67_20010: F0F1 ATP synthase subunit B [K02109]
- atpE (D0Z67_20005): ATP synthase F0 subunit C [K02110]
- D0Z67_20020: F0F1 ATP synthase subunit alpha [K02111; EC 7.1.2.2, 7.2.2.1]
- atpD (D0Z67_20030): F0F1 ATP synthase subunit beta [K02112; EC 7.1.2.2, 7.2.2.1]
- D0Z67_20015: F0F1 ATP synthase subunit delta [K02113]
- D0Z67_20035: F0F1 ATP synthase subunit epsilon [K02114]
- D0Z67_20025: F0F1 ATP synthase subunit gamma [K02115]
- ctaD (D0Z67_07605): cytochrome c oxidase subunit I [K02274; EC 7.1.1.9]
- ctaD (D0Z67_25080): cytochrome c oxidase subunit I [K02274; EC 7.1.1.9]
- coxB (D0Z67_07610): cytochrome c oxidase subunit II [K02275; EC 7.1.1.9]
- D0Z67_07585: heme-copper oxidase subunit III [K02276; EC 7.1.1.9]
- nagB (D0Z67_19605): glucosamine-6-phosphate deaminase [K02564; EC 3.5.99.6]
- D0Z67_07280: penicillin-binding protein 2 [K03587; EC 3.4.16.4]
- D0Z67_00550: NAD(P)/FAD-dependent oxidoreductase [K03885; EC 1.6.5.9]
- D0Z67_11555: NAD(P)/FAD-dependent oxidoreductase [K03885; EC 1.6.5.9]
- D0Z67_13645: NAD(P)/FAD-dependent oxidoreductase [K03885; EC 1.6.5.9]
- D0Z67_07580: cystathionine beta-lyase [K03889; EC 7.1.1.8]
- D0Z67_07575: ubiquinol-cytochrome C reductase [K03890; EC 7.1.1.8]
- D0Z67_07570: cytochrome bc complex cytochrome b subunit [K03891; EC 7.1.1.8]
- D0Z67_06330: penicillin-binding protein 2 [K05364]
- D0Z67_14755: penicillin-binding protein 2 [K05364]
- D0Z67_19880: penicillin-binding protein 2 [K05364]
- D0Z67_18720: penicillin-binding protein [K05366; EC 2.4.99.28, 3.4.16.4]
- mrdA (D0Z67_09460): penicillin-binding protein 2 [K05515; EC 3.4.16.4]
- D0Z67_01570: D-alanyl-D-alanine carboxypeptidase [K07258; EC 3.4.16.4]
- D0Z67_08190: D-alanyl-D-alanine carboxypeptidase [K07258; EC 3.4.16.4]
- D0Z67_12390: D-alanyl-D-alanine carboxypeptidase [K07258; EC 3.4.16.4]
- D0Z67_15035: D-alanyl-D-alanine carboxypeptidase [K07258; EC 3.4.16.4]
- D0Z67_17900: DUF5136 domain-containing protein [K07258; EC 3.4.16.4]
- dacB (D0Z67_16105): D-alanyl-D-alanine carboxypeptidase/D-alanyl-D-alanine-endopeptidase [K07259; EC 3.4.16.4, 3.4.21.-]
- D0Z67_08335: hypothetical protein [K14340; EC 2.4.1.-]
- D0Z67_11010: hypothetical protein [K14340; EC 2.4.1.-]
- D0Z67_15470: hypothetical protein [K14340; EC 2.4.1.-]
- D0Z67_17630: DoxX family protein [K16937; EC 1.8.5.2]
- D0Z67_08745: acid phosphatase [K21302; EC 3.1.3.64]
- D0Z67_07600: cytochrome c oxidase subunit 4 [K27109; EC 7.1.1.9]

## Modules complete in this genome
- Valine/isoleucine biosynthesis, pyruvate => valine / 2-oxobutanoate => isoleucine (M00019)
- Serine biosynthesis, glycerate-3P => serine (M00020)
- GABA (gamma-Aminobutyrate) shunt (M00027)
- C10-C20 isoprenoid biosynthesis, bacteria (M00364)
- C10-C20 isoprenoid biosynthesis, archaea (M00365)
- Histidine biosynthesis, PRPP => histidine (M00026)
- Ornithine biosynthesis, glutamate => ornithine (M00028)
- Methionine degradation (M00035)
- De novo purine biosynthesis, PRPP + glutamine => IMP (M00048)
- Adenine ribonucleotide biosynthesis, IMP => ADP,ATP (M00049)
- Guanine ribonucleotide biosynthesis, IMP => GDP,GTP (M00050)
- Pyrimidine ribonucleotide biosynthesis, UMP => UDP/UTP,CDP/CTP (M00052)
- Ectoine biosynthesis, aspartate => ectoine (M00033)
- Deoxyribonucleotide biosynthesis, ADP/GDP/CDP/UDP => dATP/dGTP/dCTP/dUTP (M00053)
- beta-Oxidation, acyl-CoA synthesis (M00086)
- Cysteine biosynthesis, homocysteine + serine => cysteine (M00338)
- NADH:quinone oxidoreductase, prokaryotes (M00144)
- Succinate dehydrogenase, prokaryotes (M00149)
- Citrate cycle, first carbon oxidation, oxaloacetate => 2-oxoglutarate (M00010)
- Citrate cycle, second carbon oxidation, 2-oxoglutarate => oxaloacetate (M00011)
- Glycolysis, core module involving three-carbon compounds (M00002)
- Gluconeogenesis, oxaloacetate => fructose-6P (M00003)
- Pentose phosphate pathway (Pentose phosphate cycle) (M00004)
- PRPP biosynthesis, ribose-5P => PRPP (M00005)
- Pentose phosphate pathway, oxidative phase, glucose-6P => ribulose-5P (M00006)
- Glycolysis (Embden-Meyerhof pathway), glucose => pyruvate (M00001)
- NAD biosynthesis, aspartate => quinolinate => NAD (M00115)
- Pantothenate biosynthesis, valine/L-aspartate => pantothenate (M00119)
- Pentose phosphate pathway, non-oxidative phase, fructose-6P => ribose-5P (M00007)
- Citrate cycle (TCA cycle, Krebs cycle) (M00009)
- Proline biosynthesis, glutamate => proline (M00015)
- Lysine biosynthesis, succinyl-DAP pathway, aspartate => lysine (M00016)
- Threonine biosynthesis, aspartate => homoserine => threonine (M00018)
- Coenzyme A biosynthesis, pantothenate => CoA (M00120)
- Heme biosynthesis, plants and bacteria, glutamate => heme (M00121)
- Cobalamin biosynthesis, cobyrinate a,c-diamide => cobalamin (M00122)
- Biotin biosynthesis, pimeloyl-ACP/CoA => biotin (M00123)
- C5 isoprenoid biosynthesis, non-mevalonate pathway (M00096)
- Propanoyl-CoA metabolism, propanoyl-CoA => succinyl-CoA (M00741)
- Assimilatory sulfate reduction, sulfate => H2S (M00176)
- Cytochrome bc1 complex respiratory unit (M00151)
- Cytochrome c oxidase, prokaryotes (M00155)
- UDP-Glc biosynthesis, Glc => UDP-Glc (M00549)
- Glycine cleavage system (M00621)
- Galactose degradation, Leloir pathway, galactose => alpha-D-glucose-1P (M00632)
- UDP-Gal biosynthesis, Gal => UDP-Gal (M00554)
- Isoleucine biosynthesis, threonine => 2-oxobutanoate => isoleucine (M00570)
- F-type ATPase, prokaryotes and chloroplasts (M00157)
- Phosphate acetyltransferase-acetate kinase pathway, acetyl-CoA => acetate (M00579)
- Leucine biosynthesis, 2-oxoisovalerate => 2-oxoisocaproate (M00432)
- CAM (Crassulacean acid metabolism), dark (M00168)
- Pyruvate oxidation, pyruvate => acetyl-CoA (M00307)
- beta-Oxidation (M00087)
- Phosphatidylethanolamine (PE) biosynthesis, PA => PS => PE (M00093)
- Arginine biosynthesis, ornithine => arginine (M00844)
- Siroheme biosynthesis, glutamyl-tRNA => siroheme (M00846)
- Lipoic acid biosynthesis, plants and bacteria, octanoyl-ACP => dihydrolipoyl-E2/H (M00881)
- Proline degradation, proline => glutamate (M00970)
- Proline metabolism (M00972)
- Heme biosynthesis, bacteria, glutamyl-tRNA => coproporphyrin III => heme (M00926)
- UDP-GlcNAc biosynthesis, prokaryotes, Fru-6P => UDP-GlcNAc (M00909)
- Pyridoxal phosphate biosynthesis, R5P + glyceraldehyde-3P + glutamine => pyridoxal-P (M00916)
- Menaquinone biosynthesis, futalosine pathway (M00930)
- UDP-MurNAc biosynthesis, Fru-6P => UDP-MurNAc (M00995)
- Ornithine-ammonia cycle (M00978)
- GDP-Man biosynthesis, Fru-6P => GDP-Man (M01000)
